AGORA2 Bacteroides xylanisolvens XB1A: Histidine metabolism
Organism: Bacteroides xylanisolvens XB1A
15 reactions and 14 genes.

- ATP + 5-Phospho-alpha-D-ribose 1-diphosphate → Diphosphate + 1-(5-Phosphoribosyl)-ATP in the cytosol. ATP phosphoribosyltransferase (EC 2.4.2.17), encoded by 657309.4.3198_1.peg.
- H2O + 1-(5-Phosphoribosyl)-ATP → H+ + Diphosphate + 1-(5-Phosphoribosyl)-AMP in the cytosol. phosphoribosyl-ATP pyrophosphatase (EC 3.6.1.31), encoded by 657309.4.3337_5_4.peg.
- H2O + 1-(5-Phosphoribosyl)-AMP → 1-(5-Phosphoribosyl)-5-[(5-phosphoribosylamino)methylideneamino]imidazole-4-carboxamide in the cytosol. phosphoribosyl-AMP cyclohydrolase (EC 3.5.4.19), encoded by 657309.4.3337_5_4.peg.
- 1-(5-Phosphoribosyl)-5-[(5-phosphoribosylamino)methylideneamino]imidazole-4-carboxamide ⇌ 5-[(5-phospho-1-deoxyribulos-1-ylamino)methylideneamino]-1-(5-phosphoribosyl)imidazole-4-carboxamide in the cytosol. 1-(5-phosphoribosyl)-5-[(5-phosphoribosylamino)methylideneamino)imidazole-4-carboxamide isomerase (EC 5.3.1.16), encoded by 657309.4.3339_6.peg.
- L-glutamine + 5-[(5-phospho-1-deoxyribulos-1-ylamino)methylideneamino]-1-(5-phosphoribosyl)imidazole-4-carboxamide → 5-Amino-1-(5-Phospho-D-ribosyl)imidazole-4-carboxamide + D-erythro-1-(Imidazol-4-yl)glycerol 3-phosphate + L-glutamate + H+ in the cytosol. Imidazole-glycerol-3-phosphate synthase (EC 2.4.2.-), encoded by 657309.4.3340_7.peg.
- D-erythro-1-(Imidazol-4-yl)glycerol 3-phosphate → H2O + 3-(Imidazol-4-yl)-2-oxopropyl phosphate in the cytosol. imidazoleglycerol-phosphate dehydratase (EC 4.2.1.19), encoded by 657309.4.3201_11_8.peg.
- 2-Oxoglutarate + L-Histidinol phosphate ⇌ L-glutamate + 3-(Imidazol-4-yl)-2-oxopropyl phosphate in the cytosol. Histidinol-phosphate aminotransferase (EC 2.6.1.9), encoded by 657309.4.1470_9.peg or 657309.4.3200_9.peg.
- H2O + L-Histidinol phosphate → L-Histidinol + phosphate in the cytosol. histidinol-phosphatase (EC 3.1.3.15), encoded by 657309.4.2166_11.peg or 657309.4.3201_11_8.peg or 657309.4.3472_11.peg.
- H2O + L-Histidinol + 2 NAD+ → 3 H+ + L-histidine + 2 NADH in the cytosol. histidinol dehydrogenase (EC 1.1.1.23), encoded by 657309.4.3199_15.peg.
- L-histidine → Ammonium + Urocanate in the cytosol. Histidase (EC 4.3.1.3), encoded by 657309.4.peg.604.
- H2O + Urocanate → 4-Imidazolone-5-propanoate in the cytosol. Urocanase (EC 4.2.1.49), encoded by 657309.4.peg.609.
- 4-Imidazolone-5-propanoate + H2O → N-Formimidoyl-L-glutamate + H+ in the cytosol. Imidazolonepropionase (EC 3.5.2.7), encoded by 657309.4.peg.606.
- N-Formimidoyl-L-glutamate + H+ + 5,6,7,8-Tetrahydrofolate → 5-Formiminotetrahydrofolate + L-glutamate in the cytosol. Glutamate Formimidoyltransferase (EC 2.1.2.5, 4.3.1.4), no gene assigned.
- L-Histidinol + NAD+ ⇌ H+ + L-Histidinal + NADH in the cytosol. L-histidinol:NAD+ oxidoreductase, encoded by 657309.4.peg.3199.
- H2O + L-Histidinal + NAD+ → 2 H+ + L-histidine + NADH in the cytosol. L-histidinal:NAD+ oxidoreductase, encoded by 657309.4.peg.3199.

Genes: 657309.4.3198_1.peg, 657309.4.peg.604, 657309.4.3199_15.peg, 657309.4.peg.3199, 657309.4.2166_11.peg, 657309.4.3201_11_8.peg, 657309.4.3472_11.peg, 657309.4.1470_9.peg, 657309.4.3200_9.peg, 657309.4.3340_7.peg, 657309.4.peg.606, 657309.4.3337_5_4.peg, 657309.4.3339_6.peg, 657309.4.peg.609